# De Novo Triacylglycerol Biosynthesis TG(i-22:0/17:0/i-18:0) (SMP0111577, PW112620)

Organism: Bos taurus
Category: Metabolic
Propagated by homology from PW042681

## Summary
A triglyceride (TG, triacylglycerol, TAG, or triacylglyceride) is an ester derived from glycerol and three fatty acids. Triglycerides are the main constituents of body fat in humans and other animals, as well as vegetable fat. They are also present in the blood to enable the bidirectional transference of adipose fat and blood glucose from the liver, and are a major component of human skin oils (Wikipedia). De novo biosynthesis of triglycerides is also known as the phosphatidic acid pathway, and it is mainly associated with the liver and adipose tissue. All membrane-localized enzymes are coloured dark green in the image. First, dihydroxyacetone phosphate (or glycerone phosphate) from glycolysis is used by the cytosolic enzyme glycerol-3-phosphate dehydrogenase [NAD(+)] to synthesize sn-glycerol 3-phosphate. Second, the mitochondrial outer membrane enzyme glycerol-3-phosphate acyltransferase esterifies an acyl-group to the sn-1 position of sn-glycerol 3-phosphate to form 1-acyl-sn-glycerol 3-phosphate (lysophosphatidic acid or LPA). The next three steps are localized to the endoplasmic reticulum membrane. The enzyme 1-acyl-sn-glycerol-3-phosphate acyltransferase converts LPA into phosphatidic acid (1,2-diacyl-sn-glycerol 3-phosphate) by esterifying an acyl-group to the sn-2 position of the glycerol backbone. Next, magnesium-dependent phosphatidate phosphatase catalyzes the conversion of phosphatidic acid into diacylglycerol. Last, the enzyme diacylglycerol O-acyltransferase synthesizes triacylglycerol from diacylglycerol and a fatty acyl-CoA.

## Proteins
Glycerol-3-phosphate dehydrogenase [NAD(+)], cytoplasmic (GPD1, Q5EA88); Dihydroxyacetone phosphate acyltransferase (GNPAT, A4IF87); Lipin 1 (LPIN1, E1BPE8); Diacylglycerol O-acyltransferase 1 (DGAT1, Q8MK44); 1-acyl-sn-glycerol-3-phosphate acyltransferase alpha (AGPAT1, Q95JH2)

## Metabolites
Coenzyme A; DG(i-22:0/17:0/0:0); Dihydroxyacetone phosphate; Glycerol 3-phosphate; Heptadecanoyl-CoA; Hydrogen Ion; Isodocosanoyl-CoA; Isooctadecanoyl-CoA; LPA(i-22:0/0:0); NAD; NADH; PA(i-22:0/17:0); Phosphate; TG(i-22:0/17:0/i-18:0); Water

## Steps
1. NADH + Dihydroxyacetone phosphate + Hydrogen Ion => NAD + Glycerol 3-phosphate; enzyme: Glycerol-3-phosphate dehydrogenase [NAD(+)], cytoplasmic (GPD1)
2. Isodocosanoyl-CoA + Glycerol 3-phosphate => Coenzyme A + LPA(i-22:0/0:0); enzyme: Dihydroxyacetone phosphate acyltransferase (GNPAT)
3. Transport: LPA(i-22:0/0:0) [Mitochondrial Outer Membrane] => LPA(i-22:0/0:0) [Endoplasmic Reticulum Membrane]
4. Heptadecanoyl-CoA + LPA(i-22:0/0:0) => Coenzyme A + PA(i-22:0/17:0); enzyme: 1-acyl-sn-glycerol-3-phosphate acyltransferase alpha (AGPAT1)
5. Water + PA(i-22:0/17:0) => DG(i-22:0/17:0/0:0) + Phosphate; enzyme: Lipin 1 (LPIN1)
6. DG(i-22:0/17:0/0:0) + Isooctadecanoyl-CoA => Coenzyme A + TG(i-22:0/17:0/i-18:0); enzyme: Diacylglycerol O-acyltransferase 1 (DGAT1)

## Linked pathways
Glycolysis via Dihydroxyacetone phosphate

## References
PMID 8944226